Tyrosine metabolism in Gordonia terrae C-6
Subsystem of AGORA 1.03 Gordonia terrae C-6, a genome-scale metabolic model of Gordonia terrae C-6. It holds 13 reactions and 19 genes.

- 3,4-Dihydroxymandelaldehyde + H+ + NADH <-> 3,4-Dihydroxyphenylethyleneglycol + NAD+ in the cytosol. 3, 4-Dihydroxyphenylethyleneglycol:NAD+ Oxidoreductase (EC 1.1.1.1), encoded by g.31992.CDS.2496 or g.31992.CDS.2205 or g.31992.CDS.2698 or g.31992.CDS.22 or g.31992.CDS.532 or g.31992.CDS.509 or g.31992.CDS.4600 or g.31992.CDS.2436 or g.31992.CDS.2886.
- L-dopa + H+ -> CO2 + dopaminium(1+) in the cytosol. 3-Hydroxy-L-Tyrosine Carboxy-Lyase (EC 4.1.1.28), encoded by g.31992.CDS.681.
- 5-Carboxy-2-oxohept-3-enedioate + H+ -> 2-Hydroxyhepta-2-4-dienedioate + CO2 in the cytosol. 5 carboxy 2 oxohept 3 enedioate decarboxylation, encoded by g.31992.CDS.737.
- 2-Hydroxyhepta-2-4-dienedioate <-> 2-Oxohept-3-ene-1,7-dioate in the cytosol. 2-hydroxyhepta-2,4-diene-1,7-dioate isomerase, encoded by g.31992.CDS.737.
- L-Arogenate + NAD+ <-> CO2 + NADH + L-tyrosine in the cytosol. Arogenate dehydrogenase (NAD+), encoded by 1316928.3.peg.2858 or 1316928.3.peg.3404.
- L-Arogenate + NADP+ <-> CO2 + NADPH + L-tyrosine in the cytosol. Arogenate dehydrogenase (NADP+), encoded by g.31992.CDS.2616.
- H+ + L-tyrosine -> CO2 + tyraminium in the cytosol. L-Tyrosine Carboxy-Lyase (EC 4.1.1.25, 4.1.1.28), encoded by g.31992.CDS.681.
- 2-Oxoglutarate + L-tyrosine <-> 3-(4-hydroxyphenyl)pyruvate + L-glutamate(1-) in the cytosol. Tyrosine Transaminase (EC 2.6.1.1, 2.6.1.5, 2.6.1.57), encoded by 1316928.3.peg.558 or 1316928.3.peg.1899 or 1316928.3.peg.2853.
- 3-(4-hydroxyphenyl)pyruvate + O2 -> CO2 + homogentisate in the cytosol. 4-Hydroxyphenylpyruvate:Oxygen Oxidoreductase (EC 1.13.11.27), encoded by ((g.31992.CDS.810)) or ((g.31992.CDS.810)).
- 3-(4-hydroxyphenyl)pyruvate + CoA + Oxidized ferredoxin + H+ <-> CO2 + Reduced ferredoxin + 4-Hydroxyphenylacetyl-CoA in the cytosol. indolepyruvate ferredoxin oxidoreductase (hydroxyphenylpyvurate), no gene assigned.
- 4-hydroxyphenylacetate + ATP + CoA <-> AMP + 4-Hydroxyphenylacetyl-CoA + Diphosphate in the cytosol. phenylacetate-CoA ligase (hydroxyphenylacetate), no gene assigned.
- NAD+ + Prephenate -> 3-(4-hydroxyphenyl)pyruvate + CO2 + NADH in the cytosol. prephenate dehydrogenase (EC 1.3.1.12), encoded by 1316928.3.peg.3404.
- NADP+ + Prephenate -> 3-(4-hydroxyphenyl)pyruvate + CO2 + NADPH in the cytosol. PrephenateNADP+ oxidoreductase(decarboxylating) (EC 1.3.1.13), encoded by g.31992.CDS.3065.